MetaCyc:guanosine ribonucleotides de novo biosynthesis in an organism or community that the file does not name
Subsystem of Model Exported from COBRA Toolbox (emilpaulitz/PCM), a genome-scale metabolic model of an organism or community that the file does not name. It holds 6 reactions and 2 genes.

1. ATP:GDP phosphotransferase (R00330), EC 2.7.4.6
   Adenosine 5-triphosphate + Guanosine diphosphate + 0.00284732 prot_G01521 => Adenosine 5-diphosphate + Guanosine triphosphate  (chloroplast)
   Genes: ATAre_6_5G61300

2. ATP:GMP phosphotransferase (reversible) (R00332_REV), EC 2.7.4.8
   Adenosine 5-diphosphate + 2 H+, proton + Guanosine diphosphate + 0.126103 prot_Q94JM2 => Adenosine 5-triphosphate + GMP  (chloroplast)
   Genes: At3g06200
   Note: Imported from aragem model, gpr from Uniprot

3. ATP:GMP phosphotransferase (R00332), EC 2.7.4.8
   Adenosine 5-triphosphate + GMP + 0.126103 prot_Q94JM2 => Adenosine 5-diphosphate + 2 H+, proton + Guanosine diphosphate  (chloroplast)
   Genes: At3g06200
   Note: Imported from aragem model, gpr from Uniprot

4. IMP:NAD+ oxidoreductase (R01130), EC 1.1.1.205
   H2O, water + H+, proton + Inosine 5-Monophosphate + NAD+ + 0.44804 prot_standard => NADH + Xanthosine 5'-phosphate  (chloroplast)
   Note: Evidence and GPR from Uniprot or BRENDA

5. IMP:NAD+ oxidoreductase (reversible) (R01130_REV), EC 1.1.1.205
   NADH + Xanthosine 5'-phosphate + 0.44804 prot_standard => H2O, water + H+, proton + Inosine 5-Monophosphate + NAD+  (chloroplast)
   Note: Evidence and GPR from Uniprot or BRENDA

6. xanthosine-5'-phosphate:L-glutamine amido-ligase (AMP-forming) (R01231), EC 6.3.5.2
   H2O, water + Adenosine 5-triphosphate + Glutamine + Xanthosine 5'-phosphate + 0.44804 prot_standard => Adenosine 5-monophosphate + Diphosphate, Pyrophosphate + Glutamate + 2 H+, proton + GMP  (chloroplast)
   Note: Evidence and GPR from Uniprot or BRENDA